Alanine, aspartate and glutamate metabolism in Geobacter lovleyi (strain ATCC BAA-1151 / DSM 17278 / SZ)
Subsystem of Path2Models BMID000000140747, a genome-scale metabolic model of Geobacter lovleyi (strain ATCC BAA-1151 / DSM 17278 / SZ). It holds 29 reactions and 45 genes.
The model assigns no subsystems; reactions are grouped by the KEGG pathway of their KEGG reaction, so a group may be only a fragment of its pathway. Arrows are two-way because the pipeline did not curate directions.

- H2O + L-glutamine zwitterion + 5-phosphoribosyl diphosphate <=> diphosphate(3-) + 5-phosphonato-D-ribosylaminium(1-) + L-glutamate in the intracellular. 5-phosphoribosylamine:diphosphate phospho-alpha-D-ribosyltransferase (glutamate-amidating) (EC 2.4.2.14), encoded by Glov_2702 or MetaCyc_GH32_2742_MONOMER. KEGG R01072.
- H2O + 2 ATP + L-glutamine zwitterion + bicarbonate <=> 2 H(+) + carbamoyl phosphate(2-) + 2 ADP + L-glutamate + phosphate in the intracellular. hydrogen-carbonate:L-glutamine amido-ligase (ADP-forming, carbamate-phosphorylating) (EC 6.3.5.5), encoded by Glov_2079 or Glov_2083 or MetaCyc_GH32_2113_MONOMER or MetaCyc_GH32_2117_MONOMER. KEGG R00575.
- H(+) + N-carbamoyl-L-aspartate(2-) + phosphate <=> carbamoyl phosphate(2-) + L-aspartate(1-) in the intracellular. carbamoyl-phosphate:L-aspartate carbamoyltransferase (EC 2.1.3.2), encoded by Glov_2085 or MetaCyc_GH32_2119_MONOMER. KEGG R01397.
- H(+) + IMP(2-) + L-aspartate(1-) + GTP <=> 2 H(+) + GDP(2-) + N(6)-(1,2-dicarboxylatoethyl)-AMP(4-) + phosphate in the intracellular. IMP:L-aspartate ligase (GDP-forming) (EC 6.3.4.4), encoded by Glov_3251 or MetaCyc_GH32_3304_MONOMER. KEGG R01135.
- AMP + fumarate(2-) <=> N(6)-(1,2-dicarboxylatoethyl)-AMP(4-) in the intracellular. N6-(1,2-dicarboxyethyl)AMP AMP-lyase (fumarate-forming) (EC 4.3.2.2), encoded by Glov_2695 or MetaCyc_GH32_2735_MONOMER. KEGG R01083.
- H2O + ATP + L-glutamine zwitterion + L-aspartate(1-) <=> H(+) + diphosphate(3-) + AMP + L-asparagine zwitterion + L-glutamate in the intracellular. L-aspartate:L-glutamine amido-ligase (AMP-forming) (EC 6.3.5.4), encoded by Glov_1501 or Glov_3015 or MetaCyc_GH32_1520_MONOMER. KEGG R00578.
- H(+) + diphosphate(3-) + AMP + L-asparagine zwitterion <=> NH4(+) + ATP + L-aspartate(1-) in the intracellular. L-aspartate:ammonia ligase (AMP-forming) (EC 6.3.1.1, 6.3.5.4), encoded by Glov_1501 or MetaCyc_GH32_1520_MONOMER. KEGG R00483.
- H2O + dioxygen + L-aspartate(1-) <=> NH4(+) + hydrogen peroxide + oxaloacetate in the intracellular. L-Aspartic acid:oxygen oxidoreductase (deaminating) (EC 1.4.3.15, 1.4.3.16, 1.4.3.2), encoded by Glov_1648. KEGG R00357.
- H2O + L-alanine zwitterion + NAD(+) <=> H(+) + NADH(2-) + NH4(+) + pyruvate in the intracellular. L-Alanine:NAD+ oxidoreductase (deaminating) (EC 1.4.1.1), encoded by Glov_3004 or MetaCyc_GH32_3049_MONOMER. KEGG R00396.
- 2 H(+) + NADH(2-) + succinate(2-) <=> 4-oxobutanoate + H2O + NAD(+) in the intracellular. Succinate-semialdehyde:NAD+ oxidoreductase (EC 1.2.1.16, 1.2.1.24), encoded by Glov_1691 or Glov_2774. KEGG R00713.
- H(+) + NADH(2-) + 2-oxoglutarate + L-glutamine zwitterion <=> NAD(+) + 2 L-glutamate in the intracellular. L-glutamate:NAD+ oxidoreductase (transaminating) (EC 1.4.1.14), encoded by Glov_3015 or Glov_0573 or Glov_0691 or Glov_1768 or Glov_2600 or Glov_1501 or MetaCyc_GH32_3060_MONOMER. KEGG R00093.
- oxaloacetate + L-glutamate <=> 2-oxoglutarate + L-aspartate(1-) in the intracellular. L-Aspartate:2-oxoglutarate aminotransferase (EC 2.6.1.1), encoded by Glov_1768 or Glov_2600 or MetaCyc_GH32_2639_MONOMER. KEGG R00355.
- H(+) + 2-oxoglutarate + L-glutamine zwitterion + NADPH <=> NADP(+) + 2 L-glutamate in the intracellular. L-Glutamate:NADP+ oxidoreductase (transaminating) (EC 1.4.1.13), encoded by Glov_3015 or Glov_0573 or Glov_0691 or Glov_1768 or Glov_2600 or Glov_1501 or MetaCyc_GH32_3060_MONOMER. KEGG R00114.
- H2O + NAD(+) + L-glutamate <=> H(+) + NADH(2-) + NH4(+) + 2-oxoglutarate in the intracellular. L-glutamate:NAD+ oxidoreductase (deaminating) (EC 1.4.1.2, 1.4.1.3, 1.4.1.4), encoded by Glov_0691 or Glov_0573 or Glov_1768 or Glov_2600 or Glov_3015. KEGG R00243.
- H2O + NADP(+) + L-glutamate <=> H(+) + NH4(+) + 2-oxoglutarate + NADPH in the intracellular. L-Glutamate:NADP+ oxidoreductase (deaminating) (EC 1.4.1.13, 1.4.1.2, 1.4.1.3, 1.4.1.4), encoded by Glov_0573 or Glov_0691 or Glov_1768 or Glov_2600 or Glov_3015 or MetaCyc_GH32_3060_MONOMER or MetaCyc_GH32_575_MONOMER. KEGG R00248.
- pyruvate + L-glutamate <=> 2-oxoglutarate + L-alanine zwitterion in the intracellular. L-Alanine:2-oxoglutarate aminotransferase (EC 2.6.1.2), encoded by Glov_3004 or Glov_1768 or Glov_2600. KEGG R00258.
- 4-oxobutanoate + L-glutamate <=> 4-aminobutanoate + 2-oxoglutarate in the intracellular. 4-aminobutanoate:2-oxoglutarate aminotransferase (EC 2.6.1.19), encoded by MetaCyc_GH32_3200_MONOMER. KEGG R01648.
- H(+) + L-glutamate <=> CO(2) + 4-aminobutanoate in the intracellular. L-glutamate 1-carboxy-lyase (4-aminobutanoate-forming) (EC 4.1.1.15, 4.1.1.19), encoded by Glov_0959. KEGG R00261.
- 3 H(+) + carbamoyl phosphate(2-) + 2 ADP + phosphate <=> CO(2) + NH4(+) + H2O + 2 ATP in the intracellular. Carbon-dioxide:ammonia ligase (ADP-forming,carbamate-phosphorylating) (EC 6.3.4.16), encoded by MetaCyc_GH32_2113_MONOMER or MetaCyc_GH32_2117_MONOMER. KEGG R00149.
- H(+) + L-glutamine zwitterion + ADP + phosphate <=> NH4(+) + ATP + L-glutamate in the intracellular. L-Glutamate:ammonia ligase (ADP-forming) (EC 6.3.1.2), encoded by Glov_1880 or MetaCyc_GH32_1907_MONOMER. KEGG R00253.
- L-glutamine zwitterion + beta-D-fructofuranose 6-phosphate(2-) <=> 2-ammonio-2-deoxy-D-glucopyranose 6-phosphate(1-) + L-glutamate in the intracellular. L-glutamine:D-fructose-6-phosphate isomerase (deaminating) (EC 2.6.1.16), encoded by Glov_0808 or Glov_1512 or MetaCyc_GH32_817_MONOMER or MetaCyc_GH32_1531_MONOMER. KEGG R00768.
- H2O + L-glutamine zwitterion <=> NH4(+) + L-glutamate in the intracellular. L-Glutamine amidohydrolase (EC 1.4.1.13, 1.4.7.1, 3.5.1.2, 3.5.1.38, 4.3.3.6, 6.3.5.4, 6.3.5.5), encoded by Glov_1880 or MetaCyc_GH32_2113_MONOMER or MetaCyc_GH32_2117_MONOMER or MetaCyc_GH32_3060_MONOMER or MetaCyc_GH32_1520_MONOMER or MetaCyc_GH32_3061_MONOMER. KEGG R00256.
- NH4(+) + L-aspartate(1-) <=> L-asparagine zwitterion + H2O in the intracellular. L-Asparagine amidohydrolase (EC 3.5.1.1, 3.5.1.38, 3.5.5.4), encoded by Glov_1501. KEGG R00485.
- pyruvate + glycine <=> L-alanine zwitterion + glyoxylate in the intracellular. L-Alanine:glyoxylate aminotransferase (EC 2.6.1.44), encoded by Glov_3004 or MetaCyc_GH32_3398_MONOMER. KEGG R00369.
- pyruvate + L-aspartate(1-) <=> L-alanine zwitterion + oxaloacetate in the intracellular. L-alanine:oxaloacetate aminotransferase (EC 2.6.1.12), encoded by Glov_3004. KEGG R00400.
- 2 H(+) + succinate(2-) + NADPH <=> 4-oxobutanoate + H2O + NADP(+) in the intracellular. Succinate-semialdehyde:NADP+ oxidoreductase (EC 1.2.1.16, 1.2.1.79), encoded by Glov_1691 or Glov_2774 or MetaCyc_GH32_1717_MONOMER or MetaCyc_GH32_2816_MONOMER. KEGG R00714.
- H(+) + diphosphate(3-) + AMP + (N(omega)-L-arginino)succinate(1-) <=> L-citrulline zwitterion + ATP + L-aspartate(1-) in the intracellular. L-Citrulline:L-aspartate ligase (AMP-forming) (EC 6.3.4.5), encoded by Glov_3148 or MetaCyc_GH32_3198_MONOMER. KEGG R01954.
- H2O + N-acetyl-L-aspartate(2-) <=> acetate + L-aspartate(1-) in the intracellular. N-Acetyl-L-aspartate amidohydrolase (EC 3.5.1.15), encoded by MetaCyc_GH32_645_MONOMER or MetaCyc_GH32_646_MONOMER. KEGG R00488.
- L-argininium(1+) + fumarate(2-) <=> (N(omega)-L-arginino)succinate(1-) in the intracellular. 2-(Nomega-L-arginino)succinate arginine-lyase (fumarate-forming) (EC 4.3.2.1), encoded by Glov_3145 or MetaCyc_GH32_3195_MONOMER. KEGG R01086.